One subsystem of Lactobacillus spicheri DSM 15429 (Tjmoutinho/Lactobacillus), a genome-scale metabolic model of Levilactobacillus spicheri DSM 15429: 4 reactions and 3 genes.
The model file names no subsystems; reactions are grouped by the subsystem or pathway that their identifiers have in BiGG, VMH, KEGG or MetaCyc, so a group may be only a fragment of its pathway.

- H2O + H+ + Cyromazine ⇌ NH3 + N-Cyclopropylammeline in the cytosol. rxn04779 (EC 3.5.4.-), encoded by 1423805_._4_._peg_._2007.
- H2O + H+ + N-Cyclopropylammeline ⇌ NH3 + N-Cyclopropylammelide in the cytosol. rxn04780 (EC 3.5.4.-), encoded by 1423805_._4_._peg_._2007.
- H2O + H+ + N-Cyclopropylammelide ⇌ Cyanuric acid + Cyclopropylamine in the cytosol. rxn04781 (EC 3.5.4.-), encoded by 1423805_._4_._peg_._2007.
- H2O + Biuret ⇌ NH3 + Allophanate in the cytosol. biuret amidohydrolase (EC 3.5.1.84), encoded by 1423805_._4_._peg_._1904 or 1423805_._4_._peg_._2022.

Genes: 1423805_._4_._peg_._2007, 1423805_._4_._peg_._1904, 1423805_._4_._peg_._2022

Subsystem: Atrazine degradation